Alternate Carbon metabolism in Salmonella enterica subsp. enterica serovar Typhimurium str. LT2
Subsystem of Salmonella enterica subsp. enterica serovar Typhimurium str. LT2 (cnapy-org/metabolic-pathway-maps), a genome-scale metabolic model of Salmonella enterica subsp. enterica serovar Typhimurium str. LT2. It holds 3 reactions and 3 genes.

1. 2-Deoxy-5-Keto-D-gluconate kinase, EC 2.7.1.92
   ATP + 2-Deoxy-5-keto-D-gluconic acid → ADP + 2-Deoxy-5-keto-D-gluconic acid 6-phosphate + H+  (cytosol)
   Genes: STM4420

2. 2-Deoxy-5-keto-D-gluconate 6-phosphate aldolase, EC 4.1.2.29
   2-Deoxy-5-keto-D-gluconic acid 6-phosphate → Dihydroxyacetone phosphate + Malonate semialdehyde  (cytosol)

3. 2,4-dihydroxyhept-2-ene-1,7-dioic acid aldolase, EC 4.1.2, 4.1.2.52
   2,4-Dihydroxyhept-2-enedioate → Pyruvate + Succinic semialdehyde  (cytosol)
   Genes: hpaI [STM1106] and STM2289